Lactobacillus ruminis strain PEL66 (Tjmoutinho/Lactobacillus): Arginine and proline metabolism
Organism: Ligilactobacillus ruminis
20 reactions and 15 genes.
The model file names no subsystems; reactions are grouped by the subsystem or pathway that their identifiers have in BiGG, VMH, KEGG or MetaCyc, so a group may be only a fragment of its pathway.

reaction | equation | compartment | EC | gene rule | PMID
gamma-glutamyl-gamma aminobutyric acid dehydrogenase | H2O + NADP + gamma-glutamyl-gamma-butyraldehyde => NADPH + 2 H+ + gamma-Glutamyl-GABA | cytosol | 1.2.1.- | 1623_._16_._peg_._1426 | -
L-Arginine iminohydrolase | H2O + L-Arginine => NH3 + Citrulline | cytosol | 3.5.3.6 | 1623_._16_._peg_._1768 or 1623_._16_._peg_._1768 | -
N2-Acetyl-L-ornithine:2-oxoglutarate aminotransferase | 2-Oxoglutarate + N-Acetylornithine <=> L-Glutamate + 2-Acetamido-5-oxopentanoate | cytosol | 2.6.1.11 | 1623_._16_._peg_._1699 | -
ATP:L-glutamate 5-phosphotransferase | ATP + L-Glutamate <=> ADP + L-Glutamyl 5-phosphate | cytosol | 2.7.2.11 | 1623_._16_._peg_._2018 | -
L-glutamate-5-semialdehyde:NADP+ 5-oxidoreductase (phosphorylating) | NADPH + H+ + L-Glutamyl 5-phosphate => NADP + Phosphate + L-Glutamate5-semialdehyde | cytosol | 1.2.1.41 | 1623_._16_._peg_._2017 | -
L-glutamate 5-semialdehyde dehydratase (spontaneous) | L-Glutamate5-semialdehyde => H2O + H+ + 1-Pyrroline-5-carboxylate | cytosol | - | - | -
L-Proline:NADP+ 5-oxidoreductase | NADP + L-Proline <=> NADPH + 2 H+ + 1-Pyrroline-5-carboxylate | cytosol | 1.5.1.2 | 1623_._16_._peg_._563 | -
L-Proline:NAD+ 5-oxidoreductase | NAD + L-Proline <=> NADH + 2 H+ + 1-Pyrroline-5-carboxylate | cytosol | 1.5.1.2 | 1623_._16_._peg_._563 | -
Acetyl-CoA:L-glutamate N-acetyltransferase | Acetyl-CoA + L-Glutamate => CoA + H+ + N-Acetyl-L-glutamate | cytosol | 2.3.1.1 | 1623_._16_._peg_._1697 | -
N2-Acetyl-L-ornithine:L-glutamate N-acetyltransferase | L-Glutamate + N-Acetylornithine <=> Ornithine + N-Acetyl-L-glutamate | cytosol | 2.3.1.35 | 1623_._16_._peg_._1697 | -
L-ornithine carboxy-lyase (putrescine-forming) | Ornithine + H+ => CO2 + Putrescine | cytosol | 4.1.1.17 | 1623_._16_._peg_._1203 or 1623_._16_._peg_._2153 | -
Carbamoyl-phosphate:L-ornithine carbamoyltransferase | Ornithine + Carbamoylphosphate => Phosphate + H+ + Citrulline | cytosol | 2.1.3.3 | 1623_._16_._peg_._1700 | -
ATP:N-acetyl-L-glutamate 5-phosphotransferase | ATP + N-Acetyl-L-glutamate <=> ADP + n-acetylglutamyl-phosphate | cytosol | 2.7.2.8 | 1623_._16_._peg_._1698 or 1623_._16_._peg_._1698 | -
N-acetyl-L-glutamate-5-semialdehyde:NADP+ 5-oxidoreductase (phosphrylating) | NADPH + H+ + n-acetylglutamyl-phosphate => NADP + Phosphate + 2-Acetamido-5-oxopentanoate | cytosol | 1.2.1.38 | 1623_._16_._peg_._1696 | -
4-Guanidinobutanamide amidohydrolase | H2O + 4-Guanidinobutanamide => NH3 + 4-Guanidinobutanoate | cytosol | 3.5.1.4 | 1623_._16_._peg_._1054 | -
4-Guanidinobutanoate amidinohydrolase | H2O + 4-Guanidinobutanoate <=> Urea + GABA | cytosol | 3.5.3.7 | 1623_._16_._peg_._428 | -
carbamoyl-phosphate:N2-acetyl-L-ornithine carbamoyltransferase | Carbamoylphosphate + N-Acetylornithine => Phosphate + H+ + N-Acetyl-L-citrulline | cytosol | 2.1.3.9 | 1623_._16_._peg_._121 | -
4-aminobutanal:NAD+ 1-oxidoreductase | H2O + NAD + 4-Aminobutanal => NADH + 2 H+ + GABA | cytosol | 1.2.1.-, 1.2.1.19, 1.2.1.3 | 1623_._16_._peg_._1426 | -
rxn05126 | H2O + NAD + gamma-glutamyl-gamma-butyraldehyde => NADH + 2 H+ + gamma-Glutamyl-GABA | cytosol | 1.2.1.- | 1623_._16_._peg_._1426 | -
N2-succinyl-L-arginine iminohydrolase (decarboxylating) | 2 H2O + 2 H+ + N2-Succinyl-L-arginine => CO2 + 2 NH3 + N2-Succinyl-L-ornithine | cytosol | 2.6.1.69, 3.5.3.23 | 1623_._16_._peg_._1768 | -

Genes: 1623_._16_._peg_._2018, 1623_._16_._peg_._1697, 1623_._16_._peg_._1203, 1623_._16_._peg_._2153, 1623_._16_._peg_._1426, 1623_._16_._peg_._1768, 1623_._16_._peg_._1699, 1623_._16_._peg_._1054, 1623_._16_._peg_._428, 1623_._16_._peg_._1698, 1623_._16_._peg_._563, 1623_._16_._peg_._121, 1623_._16_._peg_._2017, 1623_._16_._peg_._1696, 1623_._16_._peg_._1700